Unassigned in Pseudomonas aeruginosa E2
Subsystem of AGORA2 Pseudomonas aeruginosa E2, a genome-scale metabolic model of Pseudomonas aeruginosa E2, version 2.01. It holds 5 reactions and 9 genes.
Reactions are grouped by the subsystem they have in other AGORA2 strains.

- ATP + H+ + Propionate -> Propinol adenylate + Diphosphate in the cytoplasm. Propanoate:CoA ligase (AMP-forming) irreversible, encoded by P998_RS23840 or P998_RS25230 or WP_003110260.1 or WP_003095161.1.
- Propinol adenylate + CoA <-> AMP + H+ + Propanoyl-CoA in the cytoplasm. Propinol Adenylate:Coa Ligase (AMP-Forming) Ec:6.2.1.17 Ec:6.2.1.1, encoded by P998_RS25230 or P998_RS23840 or WP_003110260.1 or WP_003095161.1.
- ATP + D-glycerate -> 3-Phospho-D-glycerate + ADP + H+ in the cytoplasm. ATP:(R)-Glycerate 3-Phosphotransferase Ec:2.7.1.31, encoded by P998_RS20885 or P998_RS23025 or P998_RS34755.
- Isocitrate + NADP+ <-> oxalatosuccinate(3-) + H+ + NADPH in the cytoplasm. Isocitrate:NADP+ Oxidoreductase (Decarboxylating) Ec:1.1.1.42, encoded by P998_RS14920 or P998_RS14925.
- oxalatosuccinate(3-) + H+ -> 2-Oxoglutarate + CO2 in the cytoplasm. Oxalosuccinate:NADP+ Oxidoreductase (Decarboxylating) Ec:1.1.1.42, encoded by P998_RS14920 or P998_RS14925.